AUG25_reduced_model_CF_ZeLa_P4_Bio147 (LewisLabUCSD/iCHO3K): CHONDROITIN SYNTHESIS
Organism: an organism or community that the file does not name
44 reactions and 40 genes.

1. UDP-D-galactose:D-xylose galactosyltransferase, Golgi apparatus (GALTg)
   udpgalactose + xyl-l-ser (protein) -> H+ + udp c9h11n2o12p2 + gal-xyl-l-ser (protein)  (Golgi apparatus)
   Genes: B4galt7

2. UDP-D-galactose:galactosylxylose galactosyltransferase, Golgi apparatus (GALT2g), EC 2.4.1.134
   udpgalactose + gal-xyl-l-ser (protein) -> H+ + udp c9h11n2o12p2 + (gal)2-xyl-l-ser (protein)  (Golgi apparatus)
   Genes: B3galt6

3. UDP-D-glucuronate:galactosylgalactosylxylose glucuronosyltransferase, Golgi apparatus (GLCATg)
   udp-d-glucuronate + (gal)2-xyl-l-ser (protein) -> H+ + udp c9h11n2o12p2 + chondroitin sulfate/heparan sulfate linkage region (glca-(gal)2-xyl-l-ser (protein))  (Golgi apparatus)
   Genes: B3gat1 or B3gat3 or B3gat2

4. UDPGal-chondroitin acetylgalactosaminyltransferase I, Golgi (GALNACT1g)
   udp-n-acetyl-d-galactosamine + chondroitin sulfate/heparan sulfate linkage region (glca-(gal)2-xyl-l-ser (protein)) -> H+ + udp c9h11n2o12p2 + chondroitin sulfate precursor (galnac-glca-(gal)2-xyl-l-ser (protein))  (Golgi apparatus)
   Genes: Csgalnact1 or Csgalnact2

5. chondroitin 4-sulfotransferase, Golgi apparatus (S4T1g)
   2 3'-phosphoadenosine 5'-phosphosulfate; (2r,3s,4r,5r)-5-(6-amino-9h-purin-9-yl)-4-hydroxy-2-({[(sulfonatooxy)phosphinato]oxy}methyl)oxolan-3-yl phosphate + chondroitin sulfate precursor (galnac-glca-(gal)2-xyl-l-ser (protein)) -> 2 H+ + 2 adenosine 3',5'-bismonophosphate + chondroitin sulfate a (galnac4s-glca), b (idoa2s-galnac4s), and e (galnac4,6dis-glca), precursor 1  (Golgi apparatus)
   Genes: Chst12 or Chst14 or Chst13 or Chst11

6. chondroitin glucuronyltransferase II, Golgi apparatus (GLCAT2g)
   udp-d-glucuronate + chondroitin sulfate a (galnac4s-glca), b (idoa2s-galnac4s), and e (galnac4,6dis-glca), precursor 1 -> H+ + udp c9h11n2o12p2 + chondroitin sulfate a (galnac4s-glca) and b (idoa2s-galnac4s), precursor 2  (Golgi apparatus)
   Genes: (Chsy1 and Chpf) or (Chsy3 and Chpf) or (Chsy1 and Chpf2) or (Chsy3 and Chpf2)

7. uridine diphosphoacetylgalactosamine-chondroitin acetylgalactosaminyltransferase II, Golgi (GALNACT2g)
   udp-n-acetyl-d-glucosamine + chondroitin sulfate a (galnac4s-glca) and b (idoa2s-galnac4s), precursor 2 -> H+ + udp c9h11n2o12p2 + chondroitin sulfate a (galnac4s-glca) and b (idoa2s-galnac4s), precursor 3  (Golgi apparatus)
   Genes: (Chsy1 and Chpf) or (Chsy3 and Chpf) or Csgalnact2 or Csgalnact1

8. chondroitin-glucuronate 5-epimerase (GLCAE1g)
   chondroitin sulfate a (galnac4s-glca) and b (idoa2s-galnac4s), precursor 3 -> chondroitin sulfate b (idoa2s-galnac4s), precursor 4  (Golgi apparatus)
   Genes: Dse

9. chondroitin 4-sulfotransferase, Golgi apparatus (S4T6g)
   3'-phosphoadenosine 5'-phosphosulfate; (2r,3s,4r,5r)-5-(6-amino-9h-purin-9-yl)-4-hydroxy-2-({[(sulfonatooxy)phosphinato]oxy}methyl)oxolan-3-yl phosphate + chondroitin sulfate b (idoa2s-galnac4s), precursor 4 -> H+ + adenosine 3',5'-bismonophosphate + chondroitin sulfate b (idoa2s-galnac4s), precursor 5  (Golgi apparatus)
   Genes: Chst12 or Chst14 or Chst13 or Chst11

10. uronyl 2-sulfotransferase, Golgi (S2T3g)
   3'-phosphoadenosine 5'-phosphosulfate; (2r,3s,4r,5r)-5-(6-amino-9h-purin-9-yl)-4-hydroxy-2-({[(sulfonatooxy)phosphinato]oxy}methyl)oxolan-3-yl phosphate + chondroitin sulfate b (idoa2s-galnac4s), precursor 5 -> H+ + adenosine 3',5'-bismonophosphate + chondroitin sulfate b / dermatan sulfate (idoa2s-galnac4s) proteoglycan  (Golgi apparatus)
   Genes: Ust

11. chondroitin 4-sulfotransferase, Golgi apparatus (S4T2g)
   3'-phosphoadenosine 5'-phosphosulfate; (2r,3s,4r,5r)-5-(6-amino-9h-purin-9-yl)-4-hydroxy-2-({[(sulfonatooxy)phosphinato]oxy}methyl)oxolan-3-yl phosphate + chondroitin sulfate a (galnac4s-glca) and b (idoa2s-galnac4s), precursor 3 -> H+ + adenosine 3',5'-bismonophosphate + chondroitin sulfate a (galnac4s-glca) proteoglycan  (Golgi apparatus)
   Genes: Chst12 or Chst14 or Chst13 or Chst11

12. chondroitin 6-sulfotransferase, Golgi apparatus (S6T22g)
   2 3'-phosphoadenosine 5'-phosphosulfate; (2r,3s,4r,5r)-5-(6-amino-9h-purin-9-yl)-4-hydroxy-2-({[(sulfonatooxy)phosphinato]oxy}methyl)oxolan-3-yl phosphate + chondroitin sulfate a (galnac4s-glca), b (idoa2s-galnac4s), and e (galnac4,6dis-glca), precursor 1 -> 2 H+ + 2 adenosine 3',5'-bismonophosphate + chondroitin sulfate e (galnac4,6dis-glca), precursor 2  (Golgi apparatus)
   Genes: Chst7

13. chondroitin glucuronyltransferase II, Golgi apparatus (GLCAT5g)
   udp-d-glucuronate + chondroitin sulfate e (galnac4,6dis-glca), precursor 2 -> H+ + udp c9h11n2o12p2 + chondroitin sulfate e (galnac4,6dis-glca), precursor 3  (Golgi apparatus)
   Genes: (Chsy1 and Chpf) or (Chsy3 and Chpf) or (Chsy1 and Chpf2) or (Chsy3 and Chpf2)

14. uridine diphosphoacetylgalactosamine-chondroitin acetylgalactosaminyltransferase II, Golgi (GALNACT5g)
   udp-n-acetyl-d-glucosamine + chondroitin sulfate e (galnac4,6dis-glca), precursor 3 -> H+ + udp c9h11n2o12p2 + chondroitin sulfate e (galnac4,6dis-glca), precursor 4  (Golgi apparatus)
   Genes: (Chsy1 and Chpf) or (Chsy3 and Chpf) or Csgalnact2 or Csgalnact1

15. chondroitin 4-sulfotransferase, Golgi apparatus (S4T3g)
   3'-phosphoadenosine 5'-phosphosulfate; (2r,3s,4r,5r)-5-(6-amino-9h-purin-9-yl)-4-hydroxy-2-({[(sulfonatooxy)phosphinato]oxy}methyl)oxolan-3-yl phosphate + chondroitin sulfate e (galnac4,6dis-glca), precursor 4 -> H+ + adenosine 3',5'-bismonophosphate + chondroitin sulfate e (galnac4,6dis-glca), precursor 5a  (Golgi apparatus)
   Genes: Chst12 or Chst14 or Chst13 or Chst11

16. chondroitin 6-sulfotransferase, Golgi apparatus (S6T23g)
   3'-phosphoadenosine 5'-phosphosulfate; (2r,3s,4r,5r)-5-(6-amino-9h-purin-9-yl)-4-hydroxy-2-({[(sulfonatooxy)phosphinato]oxy}methyl)oxolan-3-yl phosphate + chondroitin sulfate e (galnac4,6dis-glca), precursor 5a -> H+ + adenosine 3',5'-bismonophosphate + chondroitin sulfate e (galnac4,6dis-glca) proteoglycan  (Golgi apparatus)
   Genes: Chst7

17. chondroitin 6-sulfotransferase, Golgi apparatus (S6T24g)
   3'-phosphoadenosine 5'-phosphosulfate; (2r,3s,4r,5r)-5-(6-amino-9h-purin-9-yl)-4-hydroxy-2-({[(sulfonatooxy)phosphinato]oxy}methyl)oxolan-3-yl phosphate + chondroitin sulfate e (galnac4,6dis-glca), precursor 4 -> H+ + adenosine 3',5'-bismonophosphate + chondroitin sulfate e (galnac4,6dis-glca), precursor 5b  (Golgi apparatus)
   Genes: Hs6st3 or Hs6st1 or Hs6st2

18. chondroitin 4-sulfotransferase, Golgi apparatus (S4T5g)
   3'-phosphoadenosine 5'-phosphosulfate; (2r,3s,4r,5r)-5-(6-amino-9h-purin-9-yl)-4-hydroxy-2-({[(sulfonatooxy)phosphinato]oxy}methyl)oxolan-3-yl phosphate + chondroitin sulfate e (galnac4,6dis-glca), precursor 5b -> H+ + adenosine 3',5'-bismonophosphate + chondroitin sulfate e (galnac4,6dis-glca) proteoglycan  (Golgi apparatus)

19. chondroitin 6-sulfotransferase, Golgi apparatus (S6T19g)
   2 3'-phosphoadenosine 5'-phosphosulfate; (2r,3s,4r,5r)-5-(6-amino-9h-purin-9-yl)-4-hydroxy-2-({[(sulfonatooxy)phosphinato]oxy}methyl)oxolan-3-yl phosphate + chondroitin sulfate precursor (galnac-glca-(gal)2-xyl-l-ser (protein)) -> 2 H+ + 2 adenosine 3',5'-bismonophosphate + chondroitin sulfate c (galnac6s-glca) and d (glcnac6s-glca2s), precursor 1  (Golgi apparatus)
   Genes: Hs6st3 or Hs6st1 or Hs6st2

20. chondroitin glucuronyltransferase II, Golgi apparatus (GLCAT3g)
   udp-d-glucuronate + chondroitin sulfate c (galnac6s-glca) and d (glcnac6s-glca2s), precursor 1 -> H+ + udp c9h11n2o12p2 + chondroitin sulfate c (galnac6s-glca), precursor 2  (Golgi apparatus)
   Genes: (Chsy1 and Chpf) or (Chsy3 and Chpf) or (Chsy1 and Chpf2) or (Chsy3 and Chpf2)

21. uridine diphosphoacetylgalactosamine-chondroitin acetylgalactosaminyltransferase II, Golgi (GALNACT3g)
   udp-n-acetyl-d-glucosamine + chondroitin sulfate c (galnac6s-glca), precursor 2 -> H+ + udp c9h11n2o12p2 + chondroitin sulfate c (galnac6s-glca), precursor 3  (Golgi apparatus)
   Genes: (Chsy1 and Chpf) or (Chsy3 and Chpf) or Csgalnact2 or Csgalnact1

22. chondroitin 6-sulfotransferase, Golgi apparatus (S6T20g)
   3'-phosphoadenosine 5'-phosphosulfate; (2r,3s,4r,5r)-5-(6-amino-9h-purin-9-yl)-4-hydroxy-2-({[(sulfonatooxy)phosphinato]oxy}methyl)oxolan-3-yl phosphate + chondroitin sulfate c (galnac6s-glca), precursor 3 -> H+ + adenosine 3',5'-bismonophosphate + chondroitin sulfate c (galnac6s-glca) proteoglycan  (Golgi apparatus)
   Genes: Hs6st3 or Hs6st1 or Hs6st2

23. chondroitin 2-sulfotransferase, Golgi (S2T1g)
   3'-phosphoadenosine 5'-phosphosulfate; (2r,3s,4r,5r)-5-(6-amino-9h-purin-9-yl)-4-hydroxy-2-({[(sulfonatooxy)phosphinato]oxy}methyl)oxolan-3-yl phosphate + chondroitin sulfate c (galnac6s-glca) and d (glcnac6s-glca2s), precursor 1 -> H+ + adenosine 3',5'-bismonophosphate + chondroitin sulfate d (glcnac6s-glca2s) precursor 2  (Golgi apparatus)
   Genes: Ust

24. chondroitin glucuronyltransferase II, Golgi apparatus (GLCAT4g)
   udp-d-glucuronate + chondroitin sulfate d (glcnac6s-glca2s) precursor 2 -> H+ + udp c9h11n2o12p2 + chondroitin sulfate d (glcnac6s-glca2s), precursor 3  (Golgi apparatus)
   Genes: (Chsy1 and Chpf) or (Chsy3 and Chpf) or (Chsy1 and Chpf2) or (Chsy3 and Chpf2)

25. uridine diphosphoacetylgalactosamine-chondroitin acetylgalactosaminyltransferase II, Golgi (GALNACT4g)
   udp-n-acetyl-d-glucosamine + chondroitin sulfate d (glcnac6s-glca2s), precursor 3 -> H+ + udp c9h11n2o12p2 + chondroitin sulfate d (glcnac6s-glca2s), precursor 4  (Golgi apparatus)
   Genes: (Chsy1 and Chpf) or (Chsy3 and Chpf) or Csgalnact2 or Csgalnact1

26. chondroitin 6-sulfotransferase, Golgi apparatus (S6T21g)
   3'-phosphoadenosine 5'-phosphosulfate; (2r,3s,4r,5r)-5-(6-amino-9h-purin-9-yl)-4-hydroxy-2-({[(sulfonatooxy)phosphinato]oxy}methyl)oxolan-3-yl phosphate + chondroitin sulfate d (glcnac6s-glca2s), precursor 4 -> H+ + adenosine 3',5'-bismonophosphate + chondroitin sulfate d (glcnac6s-glca2s), precursor 5  (Golgi apparatus)
   Genes: Hs6st3 or Hs6st1 or Hs6st2

27. chondroitin 2-sulfotransferase, Golgi (S2T2g)
   3'-phosphoadenosine 5'-phosphosulfate; (2r,3s,4r,5r)-5-(6-amino-9h-purin-9-yl)-4-hydroxy-2-({[(sulfonatooxy)phosphinato]oxy}methyl)oxolan-3-yl phosphate + chondroitin sulfate d (glcnac6s-glca2s), precursor 5 -> H+ + adenosine 3',5'-bismonophosphate + chondroitin sulfate d (glcnac6s-glca2s) proteoglycan  (Golgi apparatus)
   Genes: Ust

28. alpha-N-acetylglucosaminyltransferase I, Golgi apparatus (GLCNACT1g_cho)
   udp-n-acetyl-d-glucosamine + chondroitin sulfate/heparan sulfate linkage region (glca-(gal)2-xyl-l-ser (protein)) -> H+ + udp c9h11n2o12p2 + heparan sulfate, precursor 1  (Golgi apparatus)
   Genes: Extl3 or Extl2

29. heparan glucuronyltransferase II (GLCAT6g)
   udp-d-glucuronate + heparan sulfate, precursor 1 -> H+ + udp c9h11n2o12p2 + heparan sulfate, precursor 2  (Golgi apparatus)
   Genes: Ext1 and Ext2

30. Alpha-N-acetylglucosaminyltransferase II (GLCNACT2g)
   udp-n-acetyl-d-glucosamine + heparan sulfate, precursor 2 -> H+ + udp c9h11n2o12p2 + heparan sulfate, precursor 3  (Golgi apparatus)
   Genes: (Extl3 or Extl1 or Ext1) and Ext2

31. heparan glucuronyltransferase II (GLCAT7g)
   udp-d-glucuronate + heparan sulfate, precursor 3 -> H+ + udp c9h11n2o12p2 + heparan sulfate, precursor 4  (Golgi apparatus)
   Genes: Ext1 and Ext2

32. alpha-N-acetylglucosaminyltransferase II (GLCNACT3g)
   udp-n-acetyl-d-glucosamine + heparan sulfate, precursor 4 -> H+ + udp c9h11n2o12p2 + heparan sulfate, precursor 5  (Golgi apparatus)
   Genes: (Extl3 or Extl1 or Ext1) and Ext2

33. heparan glucuronyltransferase II (GLCAT8g)
   udp-d-glucuronate + heparan sulfate, precursor 5 -> H+ + udp c9h11n2o12p2 + heparan sulfate, precursor 6  (Golgi apparatus)
   Genes: Ext1 and Ext2

34. alpha-N-acetylglucosaminyltransferase II (GLCNACT4g)
   udp-n-acetyl-d-glucosamine + heparan sulfate, precursor 6 -> H+ + udp c9h11n2o12p2 + heparan sulfate, precursor 7  (Golgi apparatus)
   Genes: (Extl3 or Extl1 or Ext1) and Ext2

35. heparan glucuronyltransferase II (GLCAT9g)
   udp-d-glucuronate + heparan sulfate, precursor 7 -> H+ + udp c9h11n2o12p2 + heparan sulfate, precursor 8  (Golgi apparatus)
   Genes: Ext1 and Ext2

36. alpha-N-acetylglucosaminyltransferase II (GLCNACT5g)
   udp-n-acetyl-d-glucosamine + heparan sulfate, precursor 8 -> H+ + udp c9h11n2o12p2 + heparan sulfate, precursor 9  (Golgi apparatus)
   Genes: (Extl3 or Extl1 or Ext1) and Ext2

37. GlcNAc N-deacetylase / N-sulfotransferase (GLCNACDASg)
   4 h2o + 4 3'-phosphoadenosine 5'-phosphosulfate; (2r,3s,4r,5r)-5-(6-amino-9h-purin-9-yl)-4-hydroxy-2-({[(sulfonatooxy)phosphinato]oxy}methyl)oxolan-3-yl phosphate + heparan sulfate, precursor 9 -> 4 H+ + 4 adenosine 3',5'-bismonophosphate + 4 acetate + heparan sulfate, precursor 10  (Golgi apparatus)
   Genes: LOC100758983 or LOC100762108 or Ndst1 or Ndst2

38. heparosan-N-sulfate-glucuronate 5-epimerase (GLCAE2g)
   heparan sulfate, precursor 10 -> heparan sulfate, precursor 11  (Golgi apparatus)
   Genes: Glce

39. uronyl 2-sulfotransferase, Golgi (S2T4g)
   2 3'-phosphoadenosine 5'-phosphosulfate; (2r,3s,4r,5r)-5-(6-amino-9h-purin-9-yl)-4-hydroxy-2-({[(sulfonatooxy)phosphinato]oxy}methyl)oxolan-3-yl phosphate + heparan sulfate, precursor 11 -> 2 H+ + 2 adenosine 3',5'-bismonophosphate + heparan sulfate, precursor 12  (Golgi apparatus)
   Genes: LOC100760748

40. heparan sulfate 6-sulfotransferase, Golgi apparatus (S6T25g)
   3 3'-phosphoadenosine 5'-phosphosulfate; (2r,3s,4r,5r)-5-(6-amino-9h-purin-9-yl)-4-hydroxy-2-({[(sulfonatooxy)phosphinato]oxy}methyl)oxolan-3-yl phosphate + heparan sulfate, precursor 12 -> 3 H+ + 3 adenosine 3',5'-bismonophosphate + heparan sulfate, precursor 13  (Golgi apparatus)
   Genes: Hs6st3 or Hs6st1 or Hs6st2

41. heparin-glucosamine 3-O-sulfotransferase (S3T1g)
   3'-phosphoadenosine 5'-phosphosulfate; (2r,3s,4r,5r)-5-(6-amino-9h-purin-9-yl)-4-hydroxy-2-({[(sulfonatooxy)phosphinato]oxy}methyl)oxolan-3-yl phosphate + heparan sulfate, precursor 13 -> H+ + adenosine 3',5'-bismonophosphate + heparan sulfate, precursor 14  (Golgi apparatus)
   Genes: Hs3st1 or Hs3st2 or LOC100770573 or Hs3st5 or Hs3st6

42. heparin-glucosamine 3-O-sulfotransferase (S3T2g)
   3'-phosphoadenosine 5'-phosphosulfate; (2r,3s,4r,5r)-5-(6-amino-9h-purin-9-yl)-4-hydroxy-2-({[(sulfonatooxy)phosphinato]oxy}methyl)oxolan-3-yl phosphate + heparan sulfate, precursor 14 -> H+ + adenosine 3',5'-bismonophosphate + heparan sulfate, precursor 15  (Golgi apparatus)
   Genes: Hs3st1 or Hs3st2 or LOC100770573 or Hs3st5 or Hs3st6

43. heparin-glucosamine 3-O-sulfotransferase (S3T3g)
   3'-phosphoadenosine 5'-phosphosulfate; (2r,3s,4r,5r)-5-(6-amino-9h-purin-9-yl)-4-hydroxy-2-({[(sulfonatooxy)phosphinato]oxy}methyl)oxolan-3-yl phosphate + heparan sulfate, precursor 15 -> H+ + adenosine 3',5'-bismonophosphate + heparan sulfate proteoglycan  (Golgi apparatus)
   Genes: Hs3st1 or Hs3st2 or LOC100770573 or Hs3st5 or Hs3st6

44. UDP-xylose:protein xylosyltransferase, endoplasmic reticulum (XYLTer)
   udp-d-xylose + protein-linked serine residue (glycosaminoglycan attachment site) -> H+ + udp c9h11n2o12p2 + xyl-l-ser (protein)  (endoplasmic reticulum)
   Genes: Xylt1 or Xylt2 or LOC107980432

Genes: Csgalnact1, Csgalnact2, Chsy1, Chpf, Chsy3, B3galt6, B4galt7, Dse, Glce, Chpf2, Ext1, Ext2, B3gat1, B3gat3, B3gat2, LOC100758983, LOC100762108, Ndst1, Ndst2, Extl3, Extl2, Extl1, Ust, LOC100760748, Hs3st1, Hs3st2, LOC100770573, Hs3st5, Hs3st6, Chst12, Chst14, Chst13, Chst11, Hs6st3, Hs6st1, Hs6st2, Chst7, Xylt1, Xylt2, LOC107980432